AGORA2 Staphylococcus aureus M0055: Ubiquinone and other terpenoid-quinone biosynthesis
Organism: Staphylococcus aureus M0055
24 reactions and 11 genes.

reaction | equation | compartment | EC | gene rule | PMID
HBZOPT: Hydroxybenzoate octaprenyltransferase | 4-hydroxybenzoate + all-trans-Octaprenyl diphosphate → 3-Octaprenyl-4-hydroxybenzoate + Diphosphate | cytosol | 2.5.1.39 | - | -
OPHBDC: Octaprenyl-hydroxybenzoate decarboxylase | 3-Octaprenyl-4-hydroxybenzoate + H+ → 2-Octaprenylphenol + CO2 | cytosol | 4.1.1.- | - | -
OPHHX3: 2-Octaprenylphenol hydroxylase (anaerobic) | 2-Octaprenylphenol + 2 ATP + 3 H2O + NAD+ → 2-Octaprenyl-6-hydroxyphenol + 2 ADP + 3 H+ + NADH + 2 phosphate | cytosol | - | - | -
OHPHM: 2-octaprenyl-6-hydroxyphenol methylase | 2-Octaprenyl-6-hydroxyphenol + S-Adenosyl-L-methionine → 2-Octaprenyl-6-methoxyphenol + S-Adenosyl-L-homocysteine + H+ | cytosol | 2.1.1.222, 2.1.1.64 | - | -
OMPHHX3: 2-octaprenyl-6-methoxyphenol hydroxylase (anaerobic) | 2-Octaprenyl-6-methoxyphenol + 2 ATP + 3 H2O + NAD+ → 2-Octaprenyl-6-methoxy-1,4-benzoquinol + 2 ADP + 3 H+ + NADH + 2 phosphate | cytosol | 1.14.13.- | - | -
OMBZLM: 2-Octaprenyl-6-methoxy-benzoquinol methylase | 2-Octaprenyl-6-methoxy-1,4-benzoquinol + S-Adenosyl-L-methionine → 2-Octaprenyl-3-methyl-6-methoxy- 1,4-benzoquinol + S-Adenosyl-L-homocysteine + H+ | cytosol | 2.1.1.201 | - | -
OMMBLHX3: 2-Octaprenyl-3-methyl-6-methoxy-1,4-benzoquinol hydroxylase (anaerobic) | 2-Octaprenyl-3-methyl-6-methoxy- 1,4-benzoquinol + 2 ATP + 3 H2O + NAD+ → 2-Octaprenyl-3-methyl-5-hydroxy-6-methoxy-1,4-benzoquinol + 2 ADP + 3 H+ + NADH + 2 phosphate | cytosol | 1.14.13.- | - | -
DMQMT: 3-Dimethylubiquinonol 3-methyltransferase | 2-Octaprenyl-3-methyl-5-hydroxy-6-methoxy-1,4-benzoquinol + S-Adenosyl-L-methionine → S-Adenosyl-L-homocysteine + H+ + Ubiquinol-8 | cytosol | 2.1.1.64 | - | -
AMMQT72: S-adenosylmethione,2-demthylmenaquinone methyltransferase (menaquinone 7) | S-Adenosyl-L-homocysteine + Menaquinol 7 + NADP+ → 2-Demethylmenaquinone 7 + S-Adenosyl-L-methionine + NADPH | cytosol | - | - | -
DHNAOT7: 1,4-dihydroxy-2-naphthoate polyprenyltransferase | 2-Demethylmenaquinone 7 + CO2 + NADH + Diphosphate → 1,4-Dihydroxy-2-naphthoate + all-trans-Heptaprenyl diphosphate + NAD+ | cytosol | 2.5.1.74 | - | -
DHNAOT: 1,4-dihydroxy-2-naphthoate octaprenyltransferase | 1,4-Dihydroxy-2-naphthoate + all-trans-Octaprenyl diphosphate → 2-Demethylmenaquinone 8 + CO2 + H+ + Diphosphate | cytosol | - | 1158508.3.882.peg | -
AMMQT8r: S-adenosylmethione:2-demthylmenaquinone methyltransferase (menaquinone 8) | 2-Demethylmenaquinone 8 + S-Adenosyl-L-methionine ⇌ S-Adenosyl-L-homocysteine + H+ + Menaquinone 8 | cytosol | - | 1158508.3.176.peg or 1158508.3.1334.peg | -
DHNAOT4: 1,4-dihydroxy-2-naphthoate octaprenyltransferase | 1,4-Dihydroxy-2-naphthoate + H+ + all-trans-Octaprenyl diphosphate → 2-Demethylmenaquinol 8 + CO2 + Diphosphate | cytosol | 2.5.1.74 | - | -
AMMQLT8: S-adenosylmethione:2-demthylmenaquinole methyltransferase (menaquinone 8) | 2-Demethylmenaquinol 8 + S-Adenosyl-L-methionine → S-Adenosyl-L-homocysteine + H+ + Menaquinol 8 | cytosol | 2.1.1.163 | - | -
2S6HCC: 2 succinyl 6 hydroxy 2 4 cyclohexadiene 1 carboxylate synthase | 2-Oxoglutarate + H+ + Isochorismate ⇌ 2-Succinyl-6-hydroxy-2,4-cyclohexadiene-1-carboxylate + CO2 + Pyruvate | cytosol | 4.2.99.20, 2.2.1.9 | - | -
SUCBZS: O-succinylbenzoate-CoA synthase | 2-Succinyl-6-hydroxy-2,4-cyclohexadiene-1-carboxylate → H2O + o-Succinylbenzoate | cytosol | 4.2.1.- | 1158508.3.1714.peg | -
SUCBZL: o-succinylbenzoate-CoA ligase | ATP + CoA + o-Succinylbenzoate → AMP + Diphosphate + O-Succinylbenzoyl-CoA | cytosol | 6.2.1.26 | 1158508.3.1715.peg | -
DHNAS: 1,4-dihydroxy-2-naphthoyl-CoA synthase | H+ + O-Succinylbenzoyl-CoA → 1,4-Dihydroxy-2-naphthoyl-CoA + H2O | cytosol | - | UEW_RS07890 | -
NCOAH: 1,4-dihydroxy-2-naphthoyl-CoA hydrolase | 1,4-Dihydroxy-2-naphthoyl-CoA + H2O → CoA + 1,4-Dihydroxy-2-naphthoate + H+ | cytosol | - | 1158508.3.785.peg | -
NPHS: naphthoate synthase | O-Succinylbenzoyl-CoA → CoA + 1,4-Dihydroxy-2-naphthoate | cytosol | 4.1.3.36 | 1158508.3.886.peg | -
4HPL: 4-hydroxybenzoate:pyruvate ligase, reversible | 4-hydroxybenzoate + Pyruvate ⇌ chorismate | cytosol | - | - | -
ICHORS: isochorismate synthase | chorismate ⇌ Isochorismate | cytosol | 5.4.99.6 | 1158508.3.883.peg | -
SEPHCHS: 2-succinyl-5-enolpyruvyl-6-hydroxy-3-cyclohexene-1-carboxylic-acid synthase | 2-Oxoglutarate + H+ + Isochorismate → 2-Succinyl-5-enolpyruvyl-6-hydroxy-3-cyclohexene-1-carboxylate + CO2 | cytosol | 2.2.1.9 | 1158508.3.884.peg | -
SHCHCS3: 2-succinyl-6-hydroxy-2,4-cyclohexadiene-1-carboxylate synthase | 2-Succinyl-5-enolpyruvyl-6-hydroxy-3-cyclohexene-1-carboxylate → 2-Succinyl-6-hydroxy-2,4-cyclohexadiene-1-carboxylate + Pyruvate | cytosol | 4.2.99.20 | 1158508.3.885.peg | -